One subsystem of SRR9220222.asm1 (Gibbons-Lab/2021_microbiome_course_data), a genome-scale metabolic model of an organism or community that the file does not name: 8 reactions and 7 genes.
The model file names no subsystems; reactions are grouped by the subsystem or pathway that their identifiers have in BiGG, VMH, KEGG or MetaCyc, so a group may be only a fragment of its pathway.

1. DCTP deaminase, EC 3.5.4.13
   CTP + H2O + H+ -> Ammonium + UTP  (cytosol)
   Genes: k141_38_26

2. Nucleoside-triphosphatase (UTP), EC 3.1.3.2, 3.6.1.15, 3.6.1.39, 3.6.1.5
   H2O + UTP -> H+ + Phosphate + UDP  (cytosol)
   Genes: k141_245_1

3. RNTR4_2
   Reduced FMN + UTP -> DUTP + FMN C17H19N4O9P + H2O  (cytosol)
   Genes: k141_263_13

4. Pyrimidine-nucleoside phosphorylase (cytosine), EC 2.4.2.2
   Cytosine + Alpha-D-Ribose 1-phosphate <-> Cytidine + Phosphate  (cytosol)
   Genes: k141_167_30

5. ITP:cytidine 5'-phosphotransferase, EC 2.7.1.48
   Cytidine + ITP -> CMP + H+ + IDP  (cytosol)
   Genes: k141_38_25

6. Pyruvate kinase(5), EC 2.7.1.40
   H+ + IDP + Phosphoenolpyruvate -> ITP + Pyruvate  (cytosol)
   Genes: k141_129_162 or k141_258_20

7. Uridine kinase (ITP:Uridine), EC 2.7.1.48
   ITP + Uridine -> H+ + IDP + UMP  (cytosol)
   Genes: k141_38_25

8. RNTR3_2
   CTP + Reduced FMN -> DCTP + FMN C17H19N4O9P + H2O  (cytosol)
   Genes: k141_263_13

Subsystem: Pyrimidine metabolism